Cardiolipin Biosynthesis CL(8:0/12:0/i-15:0/a-25:0) (SMP0227408)

Organism: Homo sapiens
Category: Metabolite Pathway / Metabolic

Description
Cardiolipin (CL) is an important component of the inner mitochondrial membrane where it constitutes about 20% of the total lipid composition. It is essential for the optimal function of numerous enzymes that are involved in mitochondrial energy metabolism (Wikipedia). Cardiolipin biosynthesis occurs mainly in the mitochondria, but there also exists an alternative synthesis route for CDP-diacylglycerol that takes place in the endoplasmic reticulum. This second route may supplement this pathway. All membrane-localized enzymes are coloured dark green in the image. First, dihydroxyacetone phosphate (or glycerone phosphate) from glycolysis is used by the cytosolic enzyme glycerol-3-phosphate dehydrogenase [NAD(+)] to synthesize sn-glycerol 3-phosphate. Second, the mitochondrial outer membrane enzyme glycerol-3-phosphate acyltransferase esterifies an acyl-group to the sn-1 position of sn-glycerol 3-phosphate to form 1-acyl-sn-glycerol 3-phosphate (lysophosphatidic acid or LPA). Third, the enzyme 1-acyl-sn-glycerol-3-phosphate acyltransferase converts LPA into phosphatidic acid (PA or 1,2-diacyl-sn-glycerol 3-phosphate) by esterifying an acyl-group to the sn-2 position of the glycerol backbone. PA is then transferred to the inner mitochondrial membrane to continue cardiolipin synthesis. Fourth, magnesium-dependent phosphatidate cytidylyltransferase catalyzes the conversion of PA into CDP-diacylglycerol. Fifth, CDP-diacylglycerol--glycerol-3-phosphate 3-phosphatidyltransferase synthesizes phosphatidylglycerophosphate (PGP). Sixth, phosphatidylglycerophosphatase and protein-tyrosine phosphatase dephosphorylates PGP to form phosphatidylglycerol (PG). Last, cardiolipin synthase catalyzes the synthesis of cardiolipin by transferring a phosphatidyl group from a second CDP-diacylglycerol to PG. It requires a divalent metal cation cofactor.

Reactions among these elements
1. Dihydroxyacetone phosphate + NADH => Glycerol 3-phosphate + NAD; catalyst: Glycerol-3-phosphate dehydrogenase [NAD(+)], cytoplasmic (GPD1)
2. Octanoyl-CoA + Glycerol 3-phosphate => Coenzyme A + LysoPA(8:0/0:0); catalyst: Glycerol-3-phosphate acyltransferase (GPAM)
3. LysoPA(8:0/0:0) + Lauroyl-CoA => Coenzyme A + PA(8:0/12:0); catalyst: 1-Acyl-sn-glycerol-3-phosphate acyltransferase epsilon

Proteins
Glycerol-3-phosphate dehydrogenase [NAD(+)], cytoplasmic (GPD1, P21695); 1-Acyl-sn-glycerol-3-phosphate acyltransferase epsilon (AGPAT5, Q9NUQ2); Phosphatidate cytidylyltransferase 2 (CDS2, O95674); CDP-diacylglycerol--glycerol-3-phosphate 3-phosphatidyltransferase, mitochondrial (PGS1, Q32NB8); Phosphatidylglycerophosphatase and protein-tyrosine phosphatase 1 (PTPMT1, Q8WUK0); Cardiolipin synthase (CRLS1, Q9UJA2); Glycerol-3-phosphate acyltransferase

Genes in the diagram
GPAM

Metabolites
CDP-DG(i-15:0/a-25:0); Coenzyme A; Cytidine monophosphate; Cytidine triphosphate; Dihydroxyacetone phosphate; Glycerol 3-phosphate; Hydrogen Ion; Lauroyl-CoA; LysoPA(8:0/0:0); NAD; NADH; Octanoyl-CoA; PA(8:0/12:0); PG(16:0/16:0); Phosphate; Pyrophosphate; Water

References
PMID 16678169, PMID 21173190, PMID 22409430, PMID 18238778, PMID 16460752, PMID 24549054, PMID 7772607, PMID 14702039, PMID 17974005